One subsystem of AGORA2 Staphylococcus aureus M0999, a genome-scale metabolic model of Staphylococcus aureus M0999, version 2.01: 7 reactions and 8 genes.

- 1-Pyrroline-5-carboxylate + 2 H2O + NAD+ -> L-glutamate + H+ + NADH in the cytosol. 1-pyrroline-5-carboxylate dehydrogenase (EC 1.5.1.12), encoded by U3Y_RS16405.
- ATP + L-glutamate + Ammonium -> ADP + L-glutamine + H+ + phosphate in the cytosol. Glutamine Synthetase (EC 6.3.1.2), encoded by 1158706.3.1220_18.peg.
- 2 L-glutamate + NADP+ <-> 2-Oxoglutarate + L-glutamine + H+ + NADPH in the cytosol. L-Glutamate:NADP+ oxidoreductase (transaminating) (EC 1.4.1.13), encoded by U3Y_RS05965 and U3Y_RS05970.
- 2-Oxoglutarate + D-alanine <-> D-Glutamate + Pyruvate in the cytosol. D-alanine transaminase (EC 2.6.1.21), encoded by U3Y_RS12285.
- D-Glutamate <-> L-glutamate in the cytosol. glutamate racemase (EC 5.1.1.3), encoded by 1158706.3.1053.peg.
- 2-Oxoglutarate + L-glutamine + H+ + NADH -> 2 L-glutamate + NAD+ in the cytosol. glutamate synthase (NADH2) (EC 1.4.1.13), encoded by 1158706.3.391_1.peg or 1158706.3.392_2.peg.
- L-Glutamate 5-semialdehyde + H2O + NAD+ -> L-glutamate + 2 H+ + NADH in the cytosol. 1-pyrroline-5-carboxylate dehydrogenase (EC 1.5.1.12), encoded by U3Y_RS16405.

Genes: U3Y_RS12285, 1158706.3.1220_18.peg, U3Y_RS05965, U3Y_RS05970, 1158706.3.1053.peg, 1158706.3.391_1.peg, 1158706.3.392_2.peg, U3Y_RS16405

Subsystem: Glutamate metabolism